One subsystem of 699034.5.PATRIC.KEGGprot.bhi (csbl/cdifficile_diet_interactions), a genome-scale metabolic model of an organism or community that the file does not name: 14 reactions and 14 genes.
The model file names no subsystems; reactions are grouped by the subsystem or pathway that their identifiers have in BiGG, VMH, KEGG or MetaCyc, so a group may be only a fragment of its pathway.
The model names genes by KEGG entries, such as cdc:CD196_1994. These are probably homologs, not this organism's own genes.

- 2-C-methyl-D-erythritol4-phosphate + NADP ⇌ 1-deoxy-D-xylulose5-phosphate + NADPH + H+ in the cytosol. 1-Deoxy-D-xylulose-5-phosphate isomeroreductase (EC 1.1.1.267), encoded by cdc:CD196_1994 or psim:KR76_10670.
- 2-C-methyl-D-erythritol2-4-cyclodiphosphate + CMP → 2-phospho-4--cytidine5-diphospho-2-C-methyl-D-erythritol in the cytosol. 2-C-methyl-D-erythritol 2,4-cyclodiphosphate synthase (EC 4.6.1.12), encoded by cdc:CD196_0049.
- 4--cytidine5-diphospho-2-C-methyl-D-erythritol + ATP ⇌ ADP + H+ + 2-phospho-4--cytidine5-diphospho-2-C-methyl-D-erythritol in the cytosol. Cdp-Me Kinase (EC 2.7.1.148), encoded by cdf:CD630_35660.
- 2 H+ + 2-C-methyl-D-erythritol2-4-cyclodiphosphate + 2 Reducedferredoxin ⇌ H2O + 1-Hydroxy-2-methyl-2-butenyl 4-diphosphate + 2 Oxidizedferredoxin in the cytosol. (E)-4-hydroxy-3-methylbut-2-en-1-yl-diphosphate:oxidized ferredoxin (EC 1.17.7.1), encoded by cdc:CD196_1992.
- 1-Hydroxy-2-methyl-2-butenyl 4-diphosphate + NADH + H+ → DMAPP + H2O + NAD in the cytosol. (E)-4-hydroxy-3-methylbut-2-en-1-yl diphosphate reductase (EC 1.17.1.2), encoded by sth:STH1670 or tfr:BR63_04245 or cdc:CD196_1738.
- Isopentenyldiphosphate ⇌ DMAPP in the cytosol. Isopentenylpyrophosphate Isomerase (EC 5.3.3.2), encoded by mcol:MCOLE_v1c04920.
- Isopentenyldiphosphate + DMAPP → PPi + H+ + Geranyldiphosphate in the cytosol. (2E,6E)-farnesyl diphosphate synthetase (EC 2.5.1.1), encoded by cdf:CD630_12050.
- Geranyldiphosphate + Isopentenyldiphosphate → PPi + H+ + Farnesyldiphosphate in the cytosol. (2E,6E)-farnesyl diphosphate synthase (EC 2.5.1.10), encoded by cdf:CD630_12050.
- Farnesyldiphosphate + 4 Isopentenyldiphosphate → all-trans-Heptaprenyl diphosphate + 4 PPi + 4 H+ in the cytosol. Heppp Synthase (EC 2.5.1.30), encoded by sth:STH903 or cdf:CD630_32720.
- Isopentenyldiphosphate + Farnesyldiphosphate → Geranylgeranyl diphosphate + PPi + H+ in the cytosol. Trans,Trans-Farnesyl-Diphosphate:Isopentenyl-Diphosphate Farnesyltranstransferase (EC 2.5.1.29), encoded by cdf:CD630_12050.
- NADPH + H+ + 1-Hydroxy-2-methyl-2-butenyl 4-diphosphate → Isopentenyldiphosphate + H2O + NADP in the cytosol. (E)-4-hydroxy-3-methylbut-2-en-1-yl diphosphate reductase (EC 1.17.1.2), encoded by sth:STH1670 or tfr:BR63_04245 or cdc:CD196_1738.
- trans,trans,cis-Geranylgeranyl diphosphate + 7 Isopentenyldiphosphate → 7 PPi + 7 H+ + Bactoprenyl diphosphate in the cytosol. Di-Trans,Poly-Cis-Decaprenyl-Diphosphate:Isopentenyl-Diphosphate (EC 2.5.1.31), encoded by cdf:CD630_27620 or cdf:CD630_21360.
- ATP + H+ + Isopentenyl phosphate ⇌ ADP + Isopentenyldiphosphate in the cytosol. Isopentenyl Phosphate Kinase (EC 2.7.4.-, 2.7.4.26), no gene assigned.
- 2 NADP + CoA + Mevalonic acid ⇌ 2 NADPH + 2 H+ + HMG-CoA in the cytosol. (R)-Mevalonate:NADP+ oxidoreductase (CoA acylating) (EC 1.1.1.34), no gene assigned.

Subsystem: Terpenoid backbone biosynthesis